# RNA degradation - Helicobacter pylori OK310
KEGG pathway hpyl03018
Organism: Helicobacter pylori OK310 (Prokaryotes > Bacteria > Campylobacterota > Helicobacter)
Derived from the reference map by orthology, which does not show that the pathway is active here.
Class: Genetic Information Processing > Folding, sorting and degradation

[Genes]
  mutT (HPOK310_1121): dinucleoside polyphosphate hydrolase [K08311; EC 3.6.1.-]
  eno (HPOK310_0161): phosphopyruvate hydratase [K01689; EC 4.2.1.11]
  pnp (HPOK310_1108): polynucleotide phosphorylase/polyadenylase [K00962; EC 2.7.7.8]
  vacB (HPOK310_1141): 3'-5' exoribonuclease R [K12573; EC 3.1.13.1]
  deaD (HPOK310_0252): ATP-dependent RNA helicase [K05592; EC 5.6.2.7]
  rho (HPOK310_0784): transcription termination factor Rho [K03628]
  HPOK310_0585: phosphodiesterase [K18682; EC 3.1.-.-]
  HPOK310_1276: conserved hypothetical ATP-binding protein [K12574; EC 3.1.-.-]
  dnaK (HPOK310_0120): molecular chaperone DnaK [K04043]
  groEL (HPOK310_0008): chaperonin GroEL [K04077; EC 5.6.1.7]
  ppk (HPOK310_0439): polyphosphate kinase [K00937; EC 2.7.4.1]
  pcnB (HPOK310_0635): poly(A) polymerase [K00970; EC 2.7.7.19]
